Citrate cycle (TCA cycle) in Streptococcus gordonii str. Challis substr. CH1
Subsystem of Path2Models BMID000000141237, a genome-scale metabolic model of Streptococcus gordonii str. Challis substr. CH1. It holds 19 reactions and 13 genes.
The model assigns no subsystems; reactions are grouped by the KEGG pathway of their KEGG reaction, so a group may be only a fragment of its pathway. Arrows are two-way because the pipeline did not curate directions.

reaction | equation | compartment | EC | gene rule | PMID
oxalosuccinate carboxy-lyase (2-oxoglutarate-forming) | H(+) + oxalatosuccinate(3-) <=> CO(2) + 2-oxoglutarate | intracellular | 1.1.1.41, 1.1.1.42, 4.1.1.- | SGO_1611 | -
Isocitrate:NAD+ oxidoreductase (decarboxylating) | NAD(+) + isocitrate(3-) <=> NADH(2-) + CO(2) + 2-oxoglutarate | intracellular | 1.1.1.286, 1.1.1.41 | SGO_1611 | -
2-oxoglutarate:ferredoxin oxidoreductase (decarboxylating) | 2 H(+) + CO(2) + 2 reduced ferredoxin + succinyl-CoA(5-) <=> CoA + 2 oxidized ferredoxin + 2-oxoglutarate | intracellular | 1.2.7.3 | SGO_1130 | -
R00621 | 2 H(+) + 2-oxoglutarate + Thiamine diphosphate <=> CO(2) + 3-Carboxy-1-hydroxypropyl-ThPP | intracellular | 1.2.4.2 | SGO_1130 | -
R03316 | [Dihydrolipoyllysine-residue succinyltransferase] S-succinyldihydrolipoyllysine + Thiamine diphosphate <=> 3-Carboxy-1-hydroxypropyl-ThPP + Enzyme N6-(lipoyl)lysine | intracellular | 1.2.4.2 | SGO_1130 | -
R03270 | H(+) + [Dihydrolipoyllysine-residue acetyltransferase] S-acetyldihydrolipoyllysine + Thiamine diphosphate <=> 2-Hydroxyethyl-ThPP + Enzyme N6-(lipoyl)lysine | intracellular | 1.2.4.1 | SGO_1132 or SGO_1133 or SGO_1130 or SGO_1131 | -
pyruvate:thiamin diphosphate acetaldehydetransferase (decarboxylating) | H(+) + H(+) + pyruvate + Thiamine diphosphate <=> CO(2) + 2-Hydroxyethyl-ThPP | intracellular | 1.2.4.1, 2.2.1.6, 4.1.1.1 | SGO_1132 or SGO_1133 or SGO_0526 or SGO_0527 or SGO_1130 or SGO_1131 | -
ATP:oxaloacetate carboxy-lyase (transphosphorylating;phosphoenolpyruvate-forming) | CO(2) + ADP + phosphoenolpyruvate <=> ATP + oxaloacetate | intracellular | 4.1.1.49 | SGO_1656 or SGO_0760 | -
acetyl-CoA:oxaloacetate C-acetyltransferase (thioester-hydrolysing) | H2O + acetyl-CoA(4-) + oxaloacetate <=> H(+) + CoA + citrate | intracellular | 2.3.3.1, 2.3.3.3, 4.1.3.7 | SGO_1612 | -
citrate hydro-lyase (cis-aconitate-forming) | H2O + cis-aconitate(3-) <=> citrate | intracellular | 4.2.1.3, 4.2.1.4 | SGO_1613 | -
acetyl-CoA:oxaloacetate C-acetyltransferase [(pro-S)-carboxymethyl-forming, ADP-phosphorylating] | CoA + citrate + ATP <=> acetyl-CoA(4-) + oxaloacetate + ADP + phosphate | intracellular | 2.3.3.8, 4.1.3.6 | SGO_1612 | -
acetyl-CoA:enzyme N6-(dihydrolipoyl)lysine S-acetyltransferase | dihydrolipoylprotein + acetyl-CoA(4-) <=> CoA + [Dihydrolipoyllysine-residue acetyltransferase] S-acetyldihydrolipoyllysine | intracellular | 2.3.1.12 | SGO_1131 or SGO_1130 or SGO_1132 or SGO_1133 | -
pyruvate:ferredoxin 2-oxidoreductase (CoA-acetylating) | H(+) + CO(2) + reduced ferredoxin + acetyl-CoA(4-) <=> CoA + oxidized ferredoxin + pyruvate | intracellular | 1.2.7.-, 1.2.7.1 | SGO_0247 or SGO_1130 or SGO_1131 or SGO_1132 or SGO_1133 or SGO_1788 | -
GTP:oxaloacetate carboxy-lyase (adding GTP;phosphoenolpyruvate-forming) | H(+) + oxaloacetate + GTP <=> CO(2) + GDP(2-) + phosphoenolpyruvate | intracellular | 4.1.1.32 | SGO_0760 or SGO_1656 | -
ITP:oxaloacetate carboxy-lyase (adding ITP; phosphoenolpyruvate-forming) | H(+) + CO(2) + phosphoenolpyruvate + IDP <=> ITP(3-) + oxaloacetate | intracellular | 4.1.1.32, 4.1.1.49 | SGO_0760 or SGO_1656 | -
enzyme N6-(dihydrolipoyl)lysine:NAD+ oxidoreductase | H(+) + NADH(2-) + Enzyme N6-(lipoyl)lysine <=> dihydrolipoylprotein + NAD(+) | intracellular | 1.8.1.4 | SGO_1130 or SGO_1131 or SGO_1132 or SGO_1133 | -
succinyl-CoA:enzyme N6-(dihydrolipoyl)lysine S-succinyltransferase | dihydrolipoylprotein + succinyl-CoA(5-) <=> CoA + [Dihydrolipoyllysine-residue succinyltransferase] S-succinyldihydrolipoyllysine | intracellular | 2.3.1.61 | SGO_1130 | -
Isocitrate:NADP+ oxidoreductase | H(+) + oxalatosuccinate(3-) + NADPH <=> NADP(+) + isocitrate(3-) | intracellular | 1.1.1.42 | SGO_1611 | -
isocitrate hydro-lyase (cis-aconitate-forming) | H2O + cis-aconitate(3-) <=> isocitrate(3-) | intracellular | 4.2.1.3 | SGO_1613 | -